filtered-Reactions.tbl (DriesClose/Validation-PaRMMoSaHN): limonene degradation IV (anaerobic)
Organism: an organism or community that the file does not name
23 reactions and 5 genes.

reaction | equation | compartment | EC | gene rule | PMID
2,5-dioxopentanoate:NADP+ 5-oxidoreductase | H2O + NADP + 2,5-Dioxopentanoate <-> 2 H+ + 2-Oxoglutarate + NADPH | cytosol | 1.2.1.26 | HFBJIN_04055 or HFBJIN_10130 or HFBJIN_11770 or HFBJIN_13430 or HFBJIN_25270 | -
Acetaldehyde:NAD+ oxidoreductase | H2O + NAD + Acetaldehyde -> 2 H+ + NADH + Acetate | cytosol | 1.2.1.5 | HFBJIN_04055 or HFBJIN_10130 or HFBJIN_11770 or HFBJIN_13430 or HFBJIN_25270 | -
3-aminopropanal:NAD+ oxidoreductase | 2 H+ + NADH + beta-Alanine <-> H2O + NAD + 3-Aminopropanal | cytosol | 1.2.1.19, 1.5.1.35 | HFBJIN_04055 or HFBJIN_10130 or HFBJIN_11770 or HFBJIN_13430 or HFBJIN_25270 | -
D-Glyceraldehyde:NAD+ oxidoreductase | H2O + NAD + D-Glyceraldehyde -> 2 H+ + NADH + Glycerate | cytosol | 1.2.1.3, 1.1.1.70 | HFBJIN_04055 or HFBJIN_10130 or HFBJIN_11770 or HFBJIN_13430 or HFBJIN_25270 | -
4-Aminobutyraldehyde:NAD+ oxidoreductase | H2O + NADP + 4-Aminobutanal -> 2 H+ + NADPH + GABA | cytosol | 1.2.1.3, 1.1.1.70 | HFBJIN_04055 or HFBJIN_10130 or HFBJIN_11770 or HFBJIN_13430 or HFBJIN_25270 | -
4-aminobutanal:NAD+ 1-oxidoreductase | H2O + NAD + 4-Aminobutanal -> 2 H+ + NADH + GABA | cytosol | 1.2.1.19, 1.5.1.35 | HFBJIN_04055 or HFBJIN_10130 or HFBJIN_11770 or HFBJIN_13430 or HFBJIN_25270 | -
Indole-3-acetaldehyde:NAD+ oxidoreductase | H2O + NAD + Indoleacetaldehyde <-> 2 H+ + NADH + Indoleacetate | cytosol | 1.2.1.3, 1.1.1.70 | HFBJIN_04055 or HFBJIN_10130 or HFBJIN_11770 or HFBJIN_13430 or HFBJIN_25270 | -
2-Propyn-1-al:NAD+ oxidoreductase | H2O + NAD + 2-Propyn-1-al <-> 2 H+ + NADH + Propynoate | cytosol | 1.2.1.3, 1.1.1.70 | HFBJIN_04055 or HFBJIN_10130 or HFBJIN_11770 or HFBJIN_13430 or HFBJIN_25270 | -
D-Glucuronolactone:NAD+ oxidoreductase | 2 H2O + NAD + Glucurone -> 3 H+ + NADH + D-Glucarate | cytosol | 1.2.1.3, 1.1.1.70 | HFBJIN_04055 or HFBJIN_10130 or HFBJIN_11770 or HFBJIN_13430 or HFBJIN_25270 | -
4-Trimethylammoniobutanal:NAD+ 1-oxidoreductase | H2O + NAD + 4-Trimethylammoniobutanal <-> 2 H+ + NADH + gamma-butyrobetaine | cytosol | 1.2.1.47 | HFBJIN_04055 or HFBJIN_10130 or HFBJIN_11770 or HFBJIN_13430 or HFBJIN_25270 | -
3,4-Dihydroxyphenylacetaldehyde:NAD+ oxidoreductase | H2O + NAD + Protocatechuatealdehyde <-> 2 H+ + NADH + Homoprotocatechuate | cytosol | 1.2.1.29 | HFBJIN_04055 or HFBJIN_10130 or HFBJIN_11770 or HFBJIN_13430 or HFBJIN_25270 | -
(S)-Methylmalonate semialdehyde:NAD+ oxidoreductase | H2O + NAD + 3-Oxo-2-methylpropanoate <-> 2 H+ + NADH + Methylmalonate | cytosol | 1.2.1.3, 1.1.1.70 | HFBJIN_04055 or HFBJIN_10130 or HFBJIN_11770 or HFBJIN_13430 or HFBJIN_25270 | -
Imidazole acetaldehyde:NAD+ oxidoreductase | H2O + NAD + Imidazole acetaldehyde <-> 2 H+ + NADH + 4-Imidazoleacetate | cytosol | 1.2.1.3, 1.1.1.70 | HFBJIN_04055 or HFBJIN_10130 or HFBJIN_11770 or HFBJIN_13430 or HFBJIN_25270 | -
3alpha,7alpha-Dihydroxy-5beta-cholestan-26-al:NAD+ oxidoreductase | H2O + NAD + 3alpha,7alpha-Dihydroxy-5beta-cholestan-26-al <-> 2 H+ + NADH + 3alpha,7alpha-Dihydroxy-5beta-cholestanate | cytosol | 1.2.1.3, 1.1.1.70 | HFBJIN_04055 or HFBJIN_10130 or HFBJIN_11770 or HFBJIN_13430 or HFBJIN_25270 | -
3,4-Dihydroxymandelaldehyde:NAD+ oxidoreductase | H2O + NAD + 3,4-Dihydroxymandelaldehyde <-> 2 H+ + NADH + Dihydroxymandelic acid | cytosol | 1.2.1.5 | HFBJIN_04055 or HFBJIN_10130 or HFBJIN_11770 or HFBJIN_13430 or HFBJIN_25270 | -
3-Methoxy-4-hydroxyphenylglycolaldehyde:NAD+ oxidoreductase | H2O + NAD + 3-Methoxy-4-hydroxyphenylglycolaldehyde <-> 2 H+ + NADH + Vanillylmandelic acid | cytosol | 1.2.1.5 | HFBJIN_04055 or HFBJIN_10130 or HFBJIN_11770 or HFBJIN_13430 or HFBJIN_25270 | -
5-Hydroxyindoleacetaldehyde:NAD+ oxidoreductase | H2O + NAD + 5-Hydroxyindoleacetaldehyde <-> 2 H+ + NADH + 5-Hydroxyindoleacetate | cytosol | 1.2.1.3, 1.1.1.70 | HFBJIN_04055 or HFBJIN_10130 or HFBJIN_11770 or HFBJIN_13430 or HFBJIN_25270 | -
N4-Acetylaminobutanal:NAD+ oxidoreductase | H2O + NAD + N4-Acetylaminobutanal <-> 2 H+ + NADH + 4-Acetamidobutanoate | cytosol | 1.2.1.3, 1.1.1.70 | HFBJIN_04055 or HFBJIN_10130 or HFBJIN_11770 or HFBJIN_13430 or HFBJIN_25270 | -
Chloroacetaldehyde:NAD+ oxidoreductase | H2O + NAD + 2-Chloroethanal <-> 2 H+ + NADH + Chloroacetic acid | cytosol | 1.2.1.3, 1.1.1.70 | HFBJIN_04055 or HFBJIN_10130 or HFBJIN_11770 or HFBJIN_13430 or HFBJIN_25270 | -
Aldehyde:NAD+ oxidoreductase | H2O + NAD + Perillaldehyde <-> 2 H+ + NADH + Perillic acid | cytosol | 1.2.1.3, 1.1.1.70 | HFBJIN_04055 or HFBJIN_10130 or HFBJIN_11770 or HFBJIN_13430 or HFBJIN_25270 | -
1-octanal dehydrogenase (NAD+) | H2O + NAD + octanal <-> 2 H+ + NADH + octanoate | cytosol | 1.2.1.3, 1.1.1.70 | HFBJIN_04055 or HFBJIN_10130 or HFBJIN_11770 or HFBJIN_13430 or HFBJIN_25270 | -
fatty aldehyde dehydrogenase | H2O + NAD + 1-Octanal <-> 2 H+ + NADH + octanoate | cytosol | 1.2.1.3, 1.1.1.70 | HFBJIN_04055 or HFBJIN_10130 or HFBJIN_11770 or HFBJIN_13430 or HFBJIN_25270 | -
3-Butyn-1-al:NAD+ oxidoreductase | H2O + NAD + 3-Butyn-1-al <-> 2 H+ + NADH + 3-Butynoate | cytosol | 1.2.1.3, 1.1.1.70 | HFBJIN_04055 or HFBJIN_10130 or HFBJIN_11770 or HFBJIN_13430 or HFBJIN_25270 | -

Genes: HFBJIN_04055, HFBJIN_10130, HFBJIN_11770, HFBJIN_13430, HFBJIN_25270